Fatty Acid Metabolism in an organism or community that the file does not name
Subsystem of curated_model_2017_09_19_15:38:26 (gulermalaria/iPfal17_curation), a genome-scale metabolic model of an organism or community that the file does not name. It holds 3 reactions and 2 genes.
The model file names no subsystems; reactions are grouped by the subsystem or pathway that their identifiers have in BiGG, VMH, KEGG or MetaCyc, so a group may be only a fragment of its pathway.

1. stearoyl-CoA 9-desaturase, EC 1.14.19.1
   H + Nicotinamide adenine dinucleotide phosphate reduced + O2 + Palmitoyl CoA n C160CoA -> 2 H2O + Hexadecenoyl CoA n C161CoA + NADP+  (cytoplasm)
   Genes: PFE0555w

2. stearoyl-CoA 9-desaturase, EC 1.14.19.1
   H + Nicotinamide adenine dinucleotide phosphate reduced + O2 + Stearoyl CoA n C180CoA -> 2 H2O + NADP+ + Octadecenoyl CoA n C181CoA  (cytoplasm)
   Genes: PFE0555w

3. phosphatidylcholine-sterol O-acyltransferase
   holesterol + Phosphatidylcholine -> lysophosphatidylcholine + cholesterol_ester  (cytoplasm)
   Genes: PFF1420w